Cardiolipin Biosynthesis CL(10:0/15:1(11Z)/15:1(11Z)/20:1(13Z)) (PW004903)

Organism: Saccharomyces cerevisiae S288C
Source: YMDB

Proteins
Probable 1-acyl-sn-glycerol-3-phosphate acyltransferase (SLC1, YDL052C, P33333); Glycerol-3-phosphate O-acyltransferase 1 (GPT1, YBL011W, P32784); Glycerol-3-phosphate O-acyltransferase 2 (GPT2, YKR067W, P36148); Lysophospholipid acyltransferase (ALE1, YOR175C, Q08548); CDP-diacylglycerol--glycerol-3-phosphate 3-phosphatidyltransferase (PGS1, YCL004W, P25578); Phosphatidate cytidylyltransferase (CDS1, YBR029C, P38221); Cardiolipin synthase (CRD1, YDL142C, Q07560); Lipase 5 (TGL5, YOR081C, Q12043); Lipase 4 (TGL4, YKR089C, P36165); Phosphatidylglycerophosphatase GEP4, mitochondrial (GEP4, YHR100C, P38812); Taz1p (N1NWI7); Cld1p (N1P9W4); Mitochondrial distribution and morphology protein 35 (MDM35, YKL053C-A, O60200); Mitochondrial distribution and morphology protein 10 (MDM10, YAL010C, P18409); Maintenance of mitochondrial morphology protein 1 (MMM1, YLL006W, P41800); Mitochondrial distribution and morphology protein 34 (MDM34, YGL219C, P53083); Phosphatidate cytidylyltransferase, mitochondrial (TAM41, YGR046W, P53230); Protein UPS1, mitochondrial (UPS1, YLR193C, Q05776); Lysophosphatidic acid:oleoyl-CoA acyltransferase 1 (LOA1, YPR139C, Q06508); Mitochondrial distribution and morphology protein 12 (MDM12, YOL009C, Q92328)

Metabolites
Coenzyme A; Glycerol 3-phosphate; Pyrophosphate; LPA(16:0/0:0); Cytidine triphosphate; Palmityl-CoA; Dihydroxyacetone phosphate; Cytidine monophosphate; NADPH; NADP; hexadec-2-enoyl-CoA; palmitoyl-CoA; hydron; water; phosphate; PA(16:0/16:1(9Z)); CL(10:0/15:1(11Z)/15:1(11Z)/20:1(13Z)); 1-MLCL(0:0/16:0/16:0/16:0); 2-MLCL(16:0/16:0/16:0/0:0); CDP-DG(10:0/15:1(11Z)); CDP-DG(15:1(11Z)/20:1(13Z)); PA(10:0/15:1(11Z)); PGP(16:0/16:0); PG(16:0/16:0); Glycerone phosphate

Reactions of these enzymes among the pathway's metabolites
1. PA(10:0/15:1(11Z)) + Hydrogen Ion + Cytidine triphosphate => Pyrophosphate + CDP-DG(10:0/15:1(11Z)); enzyme: Phosphatidate cytidylyltransferase (CDS1), Phosphatidate cytidylyltransferase, mitochondrial (TAM41)
2. CDP-DG(10:0/15:1(11Z)) + Glycerol 3-phosphate => PGP(16:0/16:0) + Hydrogen Ion + Cytidine monophosphate; enzyme: CDP-diacylglycerol--glycerol-3-phosphate 3-phosphatidyltransferase (PGS1)
3. PGP(16:0/16:0) + water => phosphate + PG(16:0/16:0); enzyme: Phosphatidylglycerophosphatase GEP4, mitochondrial (GEP4)
4. PG(16:0/16:0) + CDP-DG(15:1(11Z)/20:1(13Z)) => Cytidine monophosphate + Hydrogen Ion + CL(10:0/15:1(11Z)/15:1(11Z)/20:1(13Z)); enzyme: Cardiolipin synthase (CRD1)
5. CL(10:0/15:1(11Z)/15:1(11Z)/20:1(13Z)) => 1-MLCL(0:0/16:0/16:0/16:0); enzyme: Cld1p (N1P9W4)
6. 2-MLCL(16:0/16:0/16:0/0:0) => CL(10:0/15:1(11Z)/15:1(11Z)/20:1(13Z)); enzyme: Taz1p (N1NWI7)